Pathway: Metabolic pathways - Vibrio tapetis subsp. tapetis (part 5 of 8)
KEGG pathway vta01100
Organism: Vibrio tapetis subsp. tapetis (Prokaryotes > Bacteria > other Gammaproteobacteria > Vibrio)
Projected from a reference pathway through KEGG orthologs, so not all of it need apply to this organism.

[Cobalamin biosynthesis, aerobic, uroporphyrinogen III => precorrin 2 => cobyrinate a,c-diamide (module M00925, partly present)]
(6) Precorrin 5 <=> Precorrin 6X. Reaction R05219. No gene is listed for this step.
(7) Precorrin 6X <=> Precorrin 6Y. Reaction R05150. No gene is listed for this step.
(8) Precorrin 6Y <=> Precorrin 8X. 2 S-Adenosyl-L-methionine + Precorrin 6Y <=> 2 S-Adenosyl-L-homocysteine + Precorrin 8X + CO2 (R05149, EC 2.1.1.132). Catalysed by precorrin-6B C5,15-methyltransferase / cobalt-precorrin-6B C5,C15-methyltransferase: B1450.
(9) Precorrin 8X <=> Hydrogenobyrinate (R05177, EC 5.4.99.61). Catalysed by precorrin-8X/cobalt-precorrin-8 methylmutase: cbiC.
(10) Hydrogenobyrinate <=> Hydrogenobyrinate a,c diamide. Hydrogenobyrinate + 2 L-Glutamine + 2 ATP + 2 H2O <=> Hydrogenobyrinate a,c diamide + 2 Orthophosphate + 2 L-Glutamate + 2 ADP (R05224, EC 6.3.5.9). Catalysed by cobyrinic acid a,c-diamide synthase: cobB.
(11) Hydrogenobyrinate a,c diamide <=> Cob(II)yrinate a,c diamide. Reaction R05227. No gene is listed for this step.

[Tryptophan biosynthesis, chorismate => tryptophan (module M00023, partly present)]
(1) Chorismate <=> Anthranilate. Chorismate + Ammonia <=> Anthranilate + Pyruvate + H2O (R00985, EC 4.1.3.27). Catalysed by anthranilate synthase component I: trpE (A0368). Alternatively: Chorismate + L-Glutamine <=> Anthranilate + Pyruvate + L-Glutamate (R00986, EC 4.1.3.27). Catalysed by anthranilate synthase component I: trpE.
(2) Anthranilate <=> N-(5-Phospho-D-ribosyl)anthranilate. Reaction R01073. No gene is listed for this step.
(3) N-(5-Phospho-D-ribosyl)anthranilate <=> 1-(2-Carboxyphenylamino)-1-deoxy-D-ribulose 5-phosphate (R03509, EC 5.3.1.24). Catalysed by indole-3-glycerol phosphate synthase / phosphoribosylanthranilate isomerase: trpC (A0365).
(4) 1-(2-Carboxyphenylamino)-1-deoxy-D-ribulose 5-phosphate <=> Indoleglycerol phosphate. 1-(2-Carboxyphenylamino)-1-deoxy-D-ribulose 5-phosphate <=> Indoleglycerol phosphate + CO2 + H2O (R03508, EC 4.1.1.48). Catalysed by indole-3-glycerol phosphate synthase / phosphoribosylanthranilate isomerase: trpC.
(5) Indoleglycerol phosphate <=> L-Tryptophan. L-Serine + Indoleglycerol phosphate <=> L-Tryptophan + D-Glyceraldehyde 3-phosphate + H2O (R02722, EC 4.2.1.20). Catalysed by tryptophan synthase alpha chain: trpA (A0363); tryptophan synthase beta chain: trpB (A0364), trpB (B0393).

[Pantothenate biosynthesis, valine/L-aspartate => pantothenate (module M00119, partly present)]
(1) L-Valine <=> 3-Methyl-2-oxobutanoic acid. Reaction R01214 (ilvE), as in step 5 of module M00019.
(2) 3-Methyl-2-oxobutanoic acid <=> 2-Dehydropantoate. 5,10-Methylenetetrahydrofolate + 3-Methyl-2-oxobutanoic acid + H2O <=> Tetrahydrofolate + 2-Dehydropantoate (R01226, EC 2.1.2.11). Catalysed by 3-methyl-2-oxobutanoate hydroxymethyltransferase: panB (A0268).
(3) 2-Dehydropantoate <=> (R)-Pantoate. (R)-Pantoate + NADP+ <=> 2-Dehydropantoate + NADPH + H+ (R02472, EC 1.1.1.169). Catalysed by 2-dehydropantoate 2-reductase: panE (A1494).
(4) New starting compound: L-Aspartate <=> beta-Alanine. L-Aspartate <=> beta-Alanine + CO2 (R00489, EC 4.1.1.11, 4.1.1.15). Catalysed by glutamate decarboxylase: B0235; aspartate 1-decarboxylase: A0312.
(5) (R)-Pantoate + beta-Alanine <=> Pantothenate. ATP + (R)-Pantoate + beta-Alanine <=> AMP + Diphosphate + Pantothenate (R02473, EC 6.3.2.1). Catalysed by pantoate--beta-alanine ligase: panC (A0267).

[Pyrimidine deoxyribonucleotide biosynthesis, UDP => dTTP (module M00938, partly present)]
(1) UDP <=> dUDP. Reaction R02018 (nrdA, rnr, nrdB, Rrm2b), as in step 7 of module M00053.
(2) dUDP <=> dUTP. Reaction R02331 (ndk), as in step 8 of module M00053.
(3) dUTP <=> dUMP. Reaction R02100. No gene is listed for this step.
(4) dUMP <=> dTMP. dUMP + 5,10-Methylenetetrahydrofolate <=> Dihydrofolate + dTMP (R02101, EC 2.1.1.45). Catalysed by thymidylate synthase: thyA (A2581), A2588.
(5) dTMP <=> dTDP. ATP + dTMP <=> ADP + dTDP (R02094, EC 2.7.4.9). Catalysed by dTMP kinase: tmk (A1125).
(6) dTDP <=> dTTP. ATP + dTDP <=> ADP + dTTP (R02093, EC 2.7.4.6). Catalysed by nucleoside-diphosphate kinase: ndk.

[Adenine ribonucleotide degradation, AMP => Urate (module M00958, partly present)]
(1) AMP <=> IMP. Reaction R00181. No gene is listed for this step.
(2) IMP <=> Inosine. IMP + H2O <=> Inosine + Orthophosphate (R01126, EC 3.1.3.5). Catalysed by 5'-nucleotidase: B1751; 5'/3'-nucleotidase: surE (A0089); 5'-nucleotidase / UDP-sugar diphosphatase: ushA (A1405).
(3) From the substrate of step 1: AMP <=> Adenosine. AMP + H2O <=> Adenosine + Orthophosphate (R00183, EC 3.1.3.5). Catalysed by 5'-nucleotidase: B1751; 5'/3'-nucleotidase: surE; 5'-nucleotidase / UDP-sugar diphosphatase: ushA.
(4) Adenosine <=> Inosine. Adenosine + H2O <=> Inosine + Ammonia (R01560, EC 3.5.4.4). Catalysed by adenosine deaminase: add (A3135); purine-nucleoside/S-methyl-5'-thioadenosine phosphorylase / adenosine deaminase: yfiH (A2532).
(5) Inosine <=> Hypoxanthine. Inosine + Orthophosphate <=> Hypoxanthine + alpha-D-Ribose 1-phosphate (R01863, EC 2.4.2.1). Catalysed by purine-nucleoside phosphorylase: deoD (A1558), deoD (B0919); purine-nucleoside/S-methyl-5'-thioadenosine phosphorylase / adenosine deaminase: yfiH.
(6) Hypoxanthine <=> Xanthine. Reaction R01768 or R01769. No gene is listed for this step.
(7) Xanthine <=> Urate. Reaction R02103 or R02107. No gene is listed for this step.

[GABA (gamma-Aminobutyrate) shunt (module M00027, partly present)]
(1) L-Glutamate <=> 4-Aminobutanoate. L-Glutamate <=> 4-Aminobutanoate + CO2 (R00261, EC 4.1.1.15). Catalysed by glutamate decarboxylase: B0235.
(2) 4-Aminobutanoate <=> Succinate semialdehyde. Reaction R01648 or R10178. No gene is listed for this step.
(3) Succinate semialdehyde <=> Succinate. Succinate semialdehyde + NAD+ + H2O <=> Succinate + NADH + H+ (R00713, EC 1.2.1.16). Catalysed by succinate-semialdehyde dehydrogenase / glutarate-semialdehyde dehydrogenase: gabD (A3369). Alternatively: Succinate semialdehyde + NADP+ + H2O <=> Succinate + NADPH + H+ (R00714, EC 1.2.1.16, 1.2.1.79). Catalysed by succinate-semialdehyde dehydrogenase / glutarate-semialdehyde dehydrogenase: gabD.

[Isoleucine biosynthesis, pyruvate => 2-oxobutanoate (module M00535, partly present)]
(1) Pyruvate <=> (R)-2-Methylmalate. Reaction R07399. No gene is listed for this step.
(2) (R)-2-Methylmalate <=> 2-Methylmaleate. (R)-2-Methylmalate <=> 2-Methylmaleate + H2O (R03896, EC 4.2.1.35). Catalysed by 3-isopropylmalate/(R)-2-methylmalate dehydratase large subunit: leuC; 3-isopropylmalate/(R)-2-methylmalate dehydratase small subunit: leuD.
(3) 2-Methylmaleate <=> D-erythro-3-Methylmalate. 2-Methylmaleate + H2O <=> D-erythro-3-Methylmalate (R03898, EC 4.2.1.35). Catalysed by 3-isopropylmalate/(R)-2-methylmalate dehydratase large subunit: leuC; 3-isopropylmalate/(R)-2-methylmalate dehydratase small subunit: leuD.
(4) D-erythro-3-Methylmalate <=> 2-Oxobutanoate. 2-Oxobutanoate + CO2 + NADH + H+ <=> D-erythro-3-Methylmalate + NAD+ (R00994, EC 1.1.1.85). Catalysed by 3-isopropylmalate dehydrogenase: leuB.

[Cysteine biosynthesis, methionine => cysteine (module M00609, partly present)]
(1) L-Methionine <=> S-Adenosyl-L-methionine. Orthophosphate + Diphosphate + S-Adenosyl-L-methionine <=> ATP + L-Methionine + H2O (R00177, EC 2.5.1.6). Catalysed by S-adenosylmethionine synthetase: metK (A0045).
(2) S-Adenosyl-L-methionine <=> S-Adenosyl-L-homocysteine. Reaction R10404. No gene is listed for this step.
(3) S-Adenosyl-L-homocysteine <=> S-Ribosyl-L-homocysteine. S-Adenosyl-L-homocysteine + H2O <=> S-Ribosyl-L-homocysteine + Adenine (R00194, EC 3.2.2.9). Catalysed by adenosylhomocysteine nucleosidase: pfs (A2635).
(4) S-Ribosyl-L-homocysteine <=> L-Homocysteine. S-Ribosyl-L-homocysteine <=> (S)-4,5-Dihydroxypentane-2,3-dione + L-Homocysteine (R01291, EC 4.4.1.21). Catalysed by S-ribosylhomocysteine lyase: luxS (A0117).
(5) L-Homocysteine <=> L-Cystathionine. Reaction R10305. No gene is listed for this step.
(6) L-Cystathionine <=> L-Cysteine. Reaction R01001. No gene is listed for this step.

[Arginine succinyltransferase pathway, arginine => glutamate (module M00879, partly present)]
(1) L-Arginine <=> N2-Succinyl-L-arginine. Succinyl-CoA + L-Arginine <=> CoA + N2-Succinyl-L-arginine (R00832, EC 2.3.1.109). Catalysed by arginine N-succinyltransferase: astA (A2951).
(2) N2-Succinyl-L-arginine <=> N2-Succinyl-L-ornithine. Reaction R04189. No gene is listed for this step.
(3) N2-Succinyl-L-ornithine <=> N-Succinyl-L-glutamate 5-semialdehyde. Reaction R04217. No gene is listed for this step.
(4) N-Succinyl-L-glutamate 5-semialdehyde <=> N-Succinyl-L-glutamate. N-Succinyl-L-glutamate 5-semialdehyde + NAD+ + H2O <=> N-Succinyl-L-glutamate + NADH + H+ (R05049, EC 1.2.1.71). Catalysed by succinylglutamic semialdehyde dehydrogenase: astD (A2950).
(5) N-Succinyl-L-glutamate <=> L-Glutamate. N-Succinyl-L-glutamate + H2O <=> L-Glutamate + Succinate (R00411, EC 3.5.1.96). Catalysed by succinylglutamate desuccinylase: astE (A0504).

[UDP-L-FucNAc biosynthesis, UDP-GlcNAc => UDP-L-FucNAc (module M00923, partly present)]
(1) UDP-N-acetyl-alpha-D-glucosamine <=> UDP-2-acetamido-2,6-dideoxy-beta-L-arabino-hexos-4-ulose. Reaction R09697 (capD, A3015), as in step 1 of module M01008.
(2) UDP-2-acetamido-2,6-dideoxy-beta-L-arabino-hexos-4-ulose <=> UDP-2-acetamido-2,6-dideoxy-beta-L-lyxo-4-hexulose (R12553, EC 1.1.1.367). Catalysed by UDP-2-acetamido-2,6-beta-L-arabino-hexul-4-ose reductase: A2995.
(3) UDP-2-acetamido-2,6-dideoxy-beta-L-lyxo-4-hexulose <=> UDP-2-acetamido-2,6-dideoxy-beta-L-talose. UDP-2-acetamido-2,6-dideoxy-beta-L-lyxo-4-hexulose + NADPH + H+ <=> UDP-2-acetamido-2,6-dideoxy-beta-L-talose + NADP+ (R12552, EC 1.1.1.367). Catalysed by UDP-2-acetamido-2,6-beta-L-arabino-hexul-4-ose reductase: A2995.
(4) UDP-2-acetamido-2,6-dideoxy-beta-L-talose <=> UDP-N-acetyl-beta-L-fucosamine. Reaction R10676. No gene is listed for this step.

[Thiamine salvage pathway, HMP/HET => TMP (module M00899, partly present)]
(1) 5-(2-Hydroxyethyl)-4-methylthiazole <=> 4-Methyl-5-(2-phosphooxyethyl)thiazole. Reaction R04448. No gene is listed for this step.
(2) New starting compound: 4-Amino-5-hydroxymethyl-2-methylpyrimidine <=> 4-Amino-2-methyl-5-(phosphooxymethyl)pyrimidine. ATP + 4-Amino-5-hydroxymethyl-2-methylpyrimidine <=> ADP + 4-Amino-2-methyl-5-(phosphooxymethyl)pyrimidine (R03471, EC 2.7.1.49). Catalysed by hydroxymethylpyrimidine/phosphomethylpyrimidine kinase: thiD.
(3) 4-Amino-2-methyl-5-(phosphooxymethyl)pyrimidine <=> 4-Amino-5-hydroxymethyl-2-methylpyrimidine diphosphate. Reaction R04509 (thiD), as in step 7 of module M00127.
(4) 4-Amino-5-hydroxymethyl-2-methylpyrimidine diphosphate + 4-Methyl-5-(2-phosphooxyethyl)thiazole <=> Thiamin monophosphate. 4-Amino-5-hydroxymethyl-2-methylpyrimidine diphosphate + 4-Methyl-5-(2-phosphooxyethyl)thiazole <=> Diphosphate + Thiamin monophosphate (R03223, EC 2.5.1.3). Catalysed by thiamine-phosphate pyrophosphorylase: thiE.

[C10-C20 isoprenoid biosynthesis, bacteria (module M00364, partly present)]
(1) Dimethylallyl diphosphate + Isopentenyl diphosphate <=> Geranyl diphosphate. Dimethylallyl diphosphate + Isopentenyl diphosphate <=> Diphosphate + Geranyl diphosphate (R01658, EC 2.5.1.1). Catalysed by farnesyl diphosphate synthase: ispA (A2378).
(2) Geranyl diphosphate + Isopentenyl diphosphate <=> trans,trans-Farnesyl diphosphate. Geranyl diphosphate + Isopentenyl diphosphate <=> Diphosphate + trans,trans-Farnesyl diphosphate (R02003, EC 2.5.1.10). Catalysed by farnesyl diphosphate synthase: ispA.
(3) trans,trans-Farnesyl diphosphate + Isopentenyl diphosphate <=> Geranylgeranyl diphosphate. Reaction R02061. No gene is listed for this step.

[Acylglycerol degradation (module M00098, partly present)]
(1) Triacylglycerol <=> 1,2-Diacyl-sn-glycerol. Triacylglycerol + H2O <=> 1,2-Diacyl-sn-glycerol + Fatty acid (R02250, EC 3.1.1.3). Catalysed by triacylglycerol lipase: lipA (A0326), A2610.
(2) 1,2-Diacyl-sn-glycerol <=> 1-Acylglycerol. 1,2-Diacyl-sn-glycerol + H2O <=> 1-Acylglycerol + Fatty acid (R02687, EC 3.1.1.3). Catalysed by triacylglycerol lipase: lipA, A2610.
(3) 1-Acylglycerol <=> Glycerol. Reaction R01351. No gene is listed for this step.

[Phosphatidylethanolamine (PE) biosynthesis, PA => PS => PE (module M00093, partly present)]
(1) Phosphatidate <=> CDP-diacylglycerol. CTP + Phosphatidate <=> Diphosphate + CDP-diacylglycerol (R01799, EC 2.7.7.41). Catalysed by phosphatidate cytidylyltransferase: cdsA (A2339).
(2) CDP-diacylglycerol <=> Phosphatidylserine. Reaction R01800. No gene is listed for this step.
(3) Phosphatidylserine <=> Phosphatidylethanolamine. Phosphatidylserine <=> Phosphatidylethanolamine + CO2 (R02055, EC 4.1.1.65). Catalysed by phosphatidylserine decarboxylase: psd (A2824).

[Guanine ribonucleotide degradation, GMP => Urate (module M00959, partly present)]
(1) GMP <=> Guanosine. GMP + H2O <=> Guanosine + Orthophosphate (R01227, EC 3.1.3.5). Catalysed by 5'-nucleotidase: B1751; 5'/3'-nucleotidase: surE; 5'-nucleotidase / UDP-sugar diphosphatase: ushA.
(2) Guanosine <=> Guanine. Guanosine + Orthophosphate <=> Guanine + alpha-D-Ribose 1-phosphate (R02147, EC 2.4.2.1). Catalysed by purine-nucleoside phosphorylase: deoD; purine-nucleoside/S-methyl-5'-thioadenosine phosphorylase / adenosine deaminase: yfiH.
(3) Guanine <=> Xanthine. Reaction R01676. No gene is listed for this step.
(4) Xanthine <=> Urate. Reaction R02103 or R02107. No gene is listed for this step.

[GDP-DDmanHep biosynthesis, sedoheptulose-7P => GDP-DDmanHep (module M01028, partly present)]
(1) Sedoheptulose 7-phosphate <=> D-glycero-alpha-D-manno-Heptose 7-phosphate (R09769, EC 5.3.1.28). Catalysed by D-sedoheptulose 7-phosphate isomerase: lpcA.
(2) D-glycero-alpha-D-manno-Heptose 7-phosphate <=> D-glycero-alpha-D-manno-Heptose 1,7-bisphosphate. Reaction R09770. No gene is listed for this step.
(3) D-glycero-alpha-D-manno-Heptose 1,7-bisphosphate <=> D-glycero-alpha-D-manno-Heptose 1-phosphate. D-glycero-alpha-D-manno-Heptose 1,7-bisphosphate + H2O <=> D-glycero-alpha-D-manno-Heptose 1-phosphate + Orthophosphate (R09771, EC 3.1.3.83). Catalysed by D-glycero-D-manno-heptose 1,7-bisphosphate phosphatase: gmhB.
(4) D-glycero-alpha-D-manno-Heptose 1-phosphate <=> GDP-D-glycero-alpha-D-manno-heptose. Reaction R09772. No gene is listed for this step.

[CDP-Abe biosynthesis, Glc-1P => CDP-Abe (module M01030, partly present)]
(1) D-Glucose 1-phosphate <=> CDP-glucose. CTP + D-Glucose 1-phosphate <=> Diphosphate + CDP-glucose (R00956, EC 2.7.7.33). Catalysed by glucose-1-phosphate cytidylyltransferase: rfbF (A2994).
(2) CDP-glucose <=> CDP-4-dehydro-6-deoxy-D-glucose. CDP-glucose <=> CDP-4-dehydro-6-deoxy-D-glucose + H2O (R02426, EC 4.2.1.45). Catalysed by CDP-glucose 4,6-dehydratase: rfbG (A2993).
(3) CDP-4-dehydro-6-deoxy-D-glucose <=> CDP-4-dehydro-3,6-dideoxy-D-glucose. Reaction R03391 or R03392. No gene is listed for this step.
(4) CDP-4-dehydro-3,6-dideoxy-D-glucose <=> CDP-abequose. Reaction R08711. No gene is listed for this step.

[Further reactions]
  3-Hydroxypropionyl-CoA <=> Propenoyl-CoA. 3-Hydroxypropionyl-CoA <=> Propenoyl-CoA + H2O (R03045, EC 4.2.1.17). Catalysed by 3-hydroxyacyl-CoA dehydrogenase / enoyl-CoA hydratase / 3-hydroxybutyryl-CoA epimerase: yfcX; 3-hydroxyacyl-CoA dehydrogenase / enoyl-CoA hydratase / 3-hydroxybutyryl-CoA epimerase / enoyl-CoA isomerase: fadB.
  Propenoyl-CoA <=> Propanoyl-CoA. Propanoyl-CoA + NADP+ <=> Propenoyl-CoA + NADPH + H+ (R00919, EC 1.3.1.-). Catalysed by acrylyl-CoA reductase (NADPH): yhdH (A3247).
  Acetaldehyde <=> Acetyl-CoA. Acetaldehyde + CoA + NAD+ <=> Acetyl-CoA + NADH + H+ (R00228, EC 1.2.1.10). Catalysed by acetaldehyde dehydrogenase / alcohol dehydrogenase: A1711, adhE (A2070).
  3-Oxo-OPC8-CoA <=> OPC6-CoA. OPC6-CoA + Acetyl-CoA <=> CoA + 3-Oxo-OPC8-CoA (R07891, EC 2.3.1.16). Catalysed by acetyl-CoA acyltransferase: yfcY, fadA.
  3-Oxo-OPC6-CoA <=> OPC4-CoA. OPC4-CoA + Acetyl-CoA <=> CoA + 3-Oxo-OPC6-CoA (R07895, EC 2.3.1.16). Catalysed by acetyl-CoA acyltransferase: yfcY, fadA.
  3-Oxo-OPC4-CoA <=> (+)-7-Isojasmonic acid CoA. (+)-7-Isojasmonic acid CoA + Acetyl-CoA <=> CoA + 3-Oxo-OPC4-CoA (R07899, EC 2.3.1.16). Catalysed by acetyl-CoA acyltransferase: yfcY, fadA.
  2-Oxoglutarate <=> L-Glutamate. L-Glutamate + NADP+ + H2O <=> 2-Oxoglutarate + Ammonia + NADPH + H+ (R00248, EC 1.4.1.13). Catalysed by glutamate synthase (NADPH) large chain: gltB (A2630), gltB (A2632); glutamate synthase (NADPH) small chain: gltD (A2631), gltD (A2633).
  S-Adenosylmethioninamine <=> 5'-Methylthioadenosine. S-Adenosylmethioninamine + Putrescine <=> 5'-Methylthioadenosine + Spermidine (R01920, EC 2.5.1.16). Catalysed by spermidine synthase: speE (A1870).
  5'-Methylthioadenosine <=> 5-Methylthio-D-ribose. 5'-Methylthioadenosine + H2O <=> Adenine + 5-Methylthio-D-ribose (R01401, EC 3.2.2.9). Catalysed by adenosylhomocysteine nucleosidase: pfs.
  5'-Methylthioadenosine <=> S-Methyl-5-thio-D-ribose 1-phosphate. 5'-Methylthioadenosine + Orthophosphate <=> Adenine + S-Methyl-5-thio-D-ribose 1-phosphate (R01402, EC 2.4.2.28). Catalysed by purine-nucleoside/S-methyl-5'-thioadenosine phosphorylase / adenosine deaminase: yfiH.
  4-Methylthio-2-oxobutanoic acid <=> L-Methionine. 4-Methylthio-2-oxobutanoic acid + L-Glutamate <=> L-Methionine + 2-Oxoglutarate (R07396, EC 2.6.1.57). Catalysed by aromatic-amino-acid transaminase: aspC.
  (S)-3-Hydroxy-3-methylglutaryl-CoA <=> (R)-Mevalonate. (R)-Mevalonate + CoA + 2 NADP+ <=> (S)-3-Hydroxy-3-methylglutaryl-CoA + 2 NADPH + 2 H+ (R02082, EC 1.1.1.34). Catalysed by hydroxymethylglutaryl-CoA reductase (NADPH): hmgA (B0124).
  trans-Anhydromevalonate 5-phosphate <=> Isopentenyl phosphate. trans-Anhydromevalonate 5-phosphate <=> Isopentenyl phosphate + CO2 (R12895, EC 4.1.1.126). Catalysed by flavin prenyltransferase: A2661.
  5-Oxopentanoate <=> Glutarate. 5-Oxopentanoate + NAD+ + H2O <=> Glutarate + NADH + H+ (R02401, EC 1.2.1.20). Catalysed by succinate-semialdehyde dehydrogenase / glutarate-semialdehyde dehydrogenase: gabD.
  (S)-2-Hydroxyglutarate <=> 2-Oxoglutarate. (S)-2-Hydroxyglutarate + Quinone <=> 2-Oxoglutarate + Hydroquinone (R12217, EC 1.1.5.13). Catalysed by (S)-2-hydroxyglutarate dehydrogenase: ygaF (B0203).
  L-Lysine <=> D-Lysine (R00460, EC 5.1.1.10). Catalysed by amino-acid racemase: ygeA (B0549).
  L-2-Aminoadipate <=> 2-Oxoadipate. L-2-Aminoadipate + 2-Oxoglutarate <=> 2-Oxoadipate + L-Glutamate (R01939, EC 2.6.1.39). Catalysed by 2-aminoadipate transaminase: B0818.
  (R)-2-Hydroxyglutarate <=> 2-Oxoglutarate (R13036, EC 1.1.-.-). Catalysed by (R)-2-hydroxyglutarate dehydrogenase: ydiJ (A0446).
  Uridine <=> alpha-D-Ribose 1-phosphate. Uridine + Orthophosphate <=> Uracil + alpha-D-Ribose 1-phosphate (R01876, EC 2.4.2.3). Catalysed by uridine phosphorylase: udp (A1748).
  D-Ribulose 1-phosphate <=> Glycerone phosphate. D-Ribulose 1-phosphate <=> Glycerone phosphate + Glycolaldehyde (R12696, EC 4.1.2.17). Catalysed by L-fuculose-phosphate aldolase: fucA (A1783).
  5-Carboxy-2-pentenoyl-CoA <=> (3S)-3-Hydroxyadipyl-CoA. 5-Carboxy-2-pentenoyl-CoA + H2O <=> (3S)-3-Hydroxyadipyl-CoA (R06942, EC 4.2.1.17). Catalysed by 3-hydroxyacyl-CoA dehydrogenase / enoyl-CoA hydratase / 3-hydroxybutyryl-CoA epimerase: yfcX; 3-hydroxyacyl-CoA dehydrogenase / enoyl-CoA hydratase / 3-hydroxybutyryl-CoA epimerase / enoyl-CoA isomerase: fadB.
  (3S)-3-Hydroxyadipyl-CoA <=> 3-Oxoadipyl-CoA. (3S)-3-Hydroxyadipyl-CoA + NAD+ <=> 3-Oxoadipyl-CoA + NADH + H+ (R06941, EC 1.1.1.35). Catalysed by 3-hydroxyacyl-CoA dehydrogenase / enoyl-CoA hydratase / 3-hydroxybutyryl-CoA epimerase: yfcX; 3-hydroxyacyl-CoA dehydrogenase / enoyl-CoA hydratase / 3-hydroxybutyryl-CoA epimerase / enoyl-CoA isomerase: fadB.
  3-Oxoadipyl-CoA <=> Succinyl-CoA. Succinyl-CoA + Acetyl-CoA <=> CoA + 3-Oxoadipyl-CoA (R00829, EC 2.3.1.16). Catalysed by acetyl-CoA acyltransferase: yfcY, fadA.
  Coproporphyrin III <=> Fe-coproporphyrin III. Fe-coproporphyrin III + 2 H+ <=> Coproporphyrin III + Fe2+ (R11329, EC 4.99.1.9). Catalysed by protoporphyrin/coproporphyrin ferrochelatase: hemH.
  D-Fructose 6-phosphate <=> D-Mannose 6-phosphate. D-Mannose 6-phosphate <=> D-Fructose 6-phosphate (R00772, EC 5.3.1.8). Catalysed by mannose-6-phosphate isomerase: manA (B1797).
  Oxaloacetate <=> L-Aspartate. L-Aspartate + 2-Oxoglutarate <=> Oxaloacetate + L-Glutamate (R00355, EC 2.6.1.1). Catalysed by aspartate aminotransferase: tyrB.
  Pyruvate <=> L-Alanine. L-Alanine + 2-Oxoglutarate <=> Pyruvate + L-Glutamate (R00258, EC 2.6.1.2). Catalysed by alanine-synthesizing transaminase: yfbQ (A1987).
  N-Acetyl-L-citrulline <=> L-Citrulline. N-Acetyl-L-citrulline + H2O <=> Acetate + L-Citrulline (R09107, EC 3.5.1.16). Catalysed by acetylornithine deacetylase: argE.
  Anthraniloyl-CoA <=> 2-Methylquinolin-4-ol. Anthraniloyl-CoA + 2 Malonyl-CoA <=> 2-Methylquinolin-4-ol + 3 CO2 + 3 CoA (R12049, EC 2.3.1.-). Catalysed by acyl carrier protein: acpP (A1129).
  Indoleglycerol phosphate <=> Indole. Indoleglycerol phosphate <=> Indole + D-Glyceraldehyde 3-phosphate (R02340, EC 4.2.1.20). Catalysed by tryptophan synthase alpha chain: trpA; tryptophan synthase beta chain: trpB.
  D-4'-Phosphopantothenate <=> (R)-4'-Phosphopantothenoyl-L-cysteine. CTP + D-4'-Phosphopantothenate + L-Cysteine <=> CMP + Diphosphate + (R)-4'-Phosphopantothenoyl-L-cysteine (R04231, EC 6.3.2.5). Catalysed by phosphopantothenoylcysteine decarboxylase / phosphopantothenate---cysteine ligase: dfp (A3080).
  (R)-4'-Phosphopantothenoyl-L-cysteine <=> Pantetheine 4'-phosphate. (R)-4'-Phosphopantothenoyl-L-cysteine <=> Pantetheine 4'-phosphate + CO2 (R03269, EC 4.1.1.36). Catalysed by phosphopantothenoylcysteine decarboxylase / phosphopantothenate---cysteine ligase: dfp.
  Pantetheine 4'-phosphate <=> Dephospho-CoA. ATP + Pantetheine 4'-phosphate <=> Diphosphate + Dephospho-CoA (R03035, EC 2.7.7.3). Catalysed by pantetheine-phosphate adenylyltransferase: coaD (A3073).
  Nitrous oxide <=> Nitrogen. Nitrogen + 2 Ferricytochrome c + H2O <=> Nitrous oxide + 2 Ferrocytochrome c + 2 H+ (R02804, EC 1.7.2.4). Catalysed by nitrous-oxide reductase: nosZ (A0905).
  Acetate <=> Acetyl-CoA. ATP + Acetate + CoA <=> AMP + Diphosphate + Acetyl-CoA (R00235, EC 6.2.1.1). Catalysed by acetyl-CoA synthetase: acs (A2894).
  5,10-Methylenetetrahydrofolate <=> 5-Methyltetrahydrofolate. 5-Methyltetrahydrofolate + NAD+ <=> 5,10-Methylenetetrahydrofolate + NADH + H+ (R07168, EC 1.5.1.54). Catalysed by methylenetetrahydrofolate reductase (NADH): metF (A2850).
  2-[(2-Aminoethylcarbamoyl)methyl]-2-hydroxybutanedioate <=> 2-[(L-Alanin-3-ylcarbamoyl)methyl]-3-(2-aminoethylcarbamoyl)-2-hydroxypropanoate. ATP + 2-[(2-Aminoethylcarbamoyl)methyl]-2-hydroxybutanedioate + L-2,3-Diaminopropanoate <=> AMP + Diphosphate + 2-[(L-Alanin-3-ylcarbamoyl)methyl]-3-(2-aminoethylcarbamoyl)-2-hydroxypropanoate (R12311, EC 6.3.2.55). Catalysed by 2-[(L-alanin-3-ylcarbamoyl)methyl]-3-(2-aminoethylcarbamoyl)-2-hydroxypropanoate/diaminobutyryl-citryl-ethanolamine synthase: A3470.
  2-[(L-Alanin-3-ylcarbamoyl)methyl]-3-(2-aminoethylcarbamoyl)-2-hydroxypropanoate <=> Staphyloferrin B. ATP + 2-[(L-Alanin-3-ylcarbamoyl)methyl]-3-(2-aminoethylcarbamoyl)-2-hydroxypropanoate + 2-Oxoglutarate <=> AMP + Diphosphate + Staphyloferrin B (R12312, EC 6.3.2.56). Catalysed by staphyloferrin B/achromobactin synthase: A3468.
  Thiamin monophosphate <=> Thiamine. Thiamin monophosphate + H2O <=> Thiamine + Orthophosphate (R02135, EC 3.1.3.100). Catalysed by ribosome biogenesis GTPase / thiamine phosphate phosphatase: rsgA (A2823), rsgA (B0551).
  UDP-2-acetamido-4-dehydro-2,6-dideoxyglucose <=> UDP-2-acetamido-4-amino-2,4,6-trideoxy-alpha-D-glucose. UDP-2-acetamido-4-amino-2,4,6-trideoxy-alpha-D-glucose + 2-Oxoglutarate <=> UDP-2-acetamido-4-dehydro-2,6-dideoxyglucose + L-Glutamate (R04529, EC 2.6.1.34). Catalysed by UDP-4-amino-4,6-dideoxy-N-acetyl-beta-L-idosamine transaminase / UDP-N-acetylbacillosamine transaminase: A3014.
  UDP-2-acetamido-4-(D-alanylamino)-2,4,6-trideoxy-alpha-D-mannopyranose <=> 2-Acetamido-4-(D-alanylamino)-2,4,6-trideoxy-D-mannopyranose. UDP-2-acetamido-4-(D-alanylamino)-2,4,6-trideoxy-alpha-D-mannopyranose + H2O <=> 2-Acetamido-4-(D-alanylamino)-2,4,6-trideoxy-D-mannopyranose + UDP (R12559, EC 3.6.1.-). Catalysed by UDP-2,4-diacetamido-2,4,6-trideoxy-beta-L-gulopyranose hydrolase / UDP-2-acetamido-4-(D-alanylamino)-2,4,6-trideoxy-alpha-D-mannopyranose hydrolase: hddC.
  Starch <=> Maltodextrin. Starch + n H2O <=> (n+1) Maltodextrin (R11261, EC 3.2.1.68). Catalysed by isoamylase: glgX (B0649).
  L-Threonine <=> 2-Oxobutanoate. L-Threonine <=> 2-Oxobutanoate + Ammonia (R00996, EC 4.3.1.19). Catalysed by threonine dehydratase: ilvA (A3287).
  (Gal)1 (GlcNAc)2 (S)1 <=> (Gal)1 (GlcNAc)1 (S)1. G13074 + H2O <=> G01391 + N-Acetyl-D-glucosamine (R07809, EC 3.2.1.52). Catalysed by hexosaminidase: exo_I (A1620).
  (Gal)1 (GlcNAc)2 (S)2 <=> (Gal)1 (GlcNAc)1 (S)1. G13073 + H2O <=> G01391 + N-Acetyl-D-glucosamine 6-sulfate (R07810, EC 3.2.1.52). Catalysed by hexosaminidase: exo_I.
  7,8-Dihydroneopterin 3'-triphosphate <=> 6-Pyruvoyltetrahydropterin. 7,8-Dihydroneopterin 3'-triphosphate <=> 6-Pyruvoyltetrahydropterin + Triphosphate (R04286, EC 4.2.3.12). Catalysed by 6-pyruvoyltetrahydropterin/6-carboxytetrahydropterin synthase: ygcM.
  UDP-N-acetyl-alpha-D-glucosamine <=> UDP-N-acetyl-3-(1-carboxyvinyl)-D-glucosamine. Phosphoenolpyruvate + UDP-N-acetyl-alpha-D-glucosamine <=> UDP-N-acetyl-3-(1-carboxyvinyl)-D-glucosamine + Orthophosphate (R00660, EC 2.5.1.7). Catalysed by UDP-N-acetylglucosamine 1-carboxyvinyltransferase: murA (A2672).
  Ammonia <=> L-Glutamine. ATP + L-Glutamate + Ammonia <=> ADP + Orthophosphate + L-Glutamine (R00253, EC 6.3.1.2). Catalysed by glutamine synthetase: glnA (A3130).
  (2R)-3-Sulfolactate <=> 3-Sulfopyruvate. (2R)-3-Sulfolactate + NAD+ <=> 3-Sulfopyruvate + NADH + H+ (R07136, EC 1.1.1.37). Catalysed by malate dehydrogenase: mdh.
  O-Phospho-L-homoserine <=> L-Threonine. O-Phospho-L-homoserine + H2O <=> L-Threonine + Orthophosphate (R01466, EC 4.2.3.1). Catalysed by threonine synthase: thrC (A2619).
  Dephospho-CoA <=> CoA. ATP + Dephospho-CoA <=> ADP + CoA (R00130, EC 2.7.1.24). Catalysed by dephospho-CoA kinase: coaE (A0249).
  Reduced FMN <=> FMN. Reduced FMN + NAD+ <=> FMN + NADH + H+ (R05705, EC 1.5.1.41). Catalysed by NAD(P)H-flavin reductase: fre (A3354).
  5-Carboxymethyl-2-hydroxymuconate <=> 5-Carboxy-2-oxohept-3-enedioate (R04379, EC 5.3.3.10). Catalysed by 5-carboxymethyl-2-hydroxymuconate isomerase: A2869.
  D-Galacturonate <=> D-Tagaturonate (R01983, EC 5.3.1.12). Catalysed by glucuronate isomerase: uxaC.
  4'-Dephosphorylated 1-PEtN-KDO-lipid A <=> H. pylori KDO-lipid A. 4'-Dephosphorylated 1-PEtN-KDO-lipid A + H2O <=> H. pylori KDO-lipid A + (R)-3-(Tetradecanoyloxy)hexadecanoic acid (R12204, EC 3.1.1.-). Catalysed by lipid A 3-O-deacylase: A1697.
  L-Serine <=> Pyruvate. L-Serine <=> Pyruvate + Ammonia (R00220, EC 4.3.1.17, 4.3.1.19). Catalysed by L-serine dehydratase: sdaA (A0844); threonine dehydratase: ilvA.
  8-Amino-7-(carboxyamino)nonanoate <=> Dethiobiotin. 8-Amino-7-(carboxyamino)nonanoate + ATP <=> Dethiobiotin + ADP + Orthophosphate (R12934, EC 6.3.3.3). Catalysed by dethiobiotin synthetase: bioD.
  Decaprenol phosphate + UDP-N-acetyl-D-glucosamine <=> GlcNAc-pyrophosphoryldecaprenol. UDP-N-acetyl-D-glucosamine + Decaprenol phosphate <=> UMP + GlcNAc-pyrophosphoryldecaprenol (R12075, EC 2.7.8.35). Catalysed by UDP-GlcNAc:undecaprenyl-phosphate/decaprenyl-phosphate GlcNAc-1-phosphate transferase: rfe (A3016), rfe (A3017).
  GDP-4-dehydro-6-deoxy-D-mannose <=> GDP-4-amino-4,6-dideoxy-alpha-D-mannose. GDP-4-amino-4,6-dideoxy-alpha-D-mannose + 2-Oxoglutarate <=> GDP-4-dehydro-6-deoxy-D-mannose + L-Glutamate (R10460, EC 2.6.1.102). Catalysed by perosamine synthetase: A3045, A3046.
  S-Adenosyl-L-methionine <=> S-Adenosyl-L-homocysteine. S-Adenosyl-L-methionine + DNA cytosine <=> S-Adenosyl-L-homocysteine + 5-Methylcytosine in DNA (R04858, EC 2.1.1.37). Catalysed by DNA (cytosine-5)-methyltransferase 1: B0062.
  1D-myo-Inositol 3-phosphate <=> myo-Inositol. 1D-myo-Inositol 3-phosphate + H2O <=> myo-Inositol + Orthophosphate (R01187, EC 3.1.3.25). Catalysed by myo-inositol-1(or 4)-monophosphatase: suhB (A2495).
  N-Acetylputrescine <=> N4-Acetylaminobutanal. N-Acetylputrescine + H2O + Oxygen <=> N4-Acetylaminobutanal + Ammonia + Hydrogen peroxide (R04025, EC 1.4.3.4). Catalysed by monoamine oxidase: B0464.
  (S)-Malate <=> Pyruvate + CO2. (S)-Malate + NADP+ <=> Pyruvate + CO2 + NADPH + H+ (R00216, EC 1.1.1.40). Catalysed by malate dehydrogenase (oxaloacetate-decarboxylating)(NADP+): A2854.
  UDP-alpha-D-galactose <=> UDP-glucose. UDP-glucose <=> UDP-alpha-D-galactose (R00291, EC 5.1.3.2). Catalysed by UDP-glucose 4-epimerase: galE (A1901), A2991.
  sn-Glycerol 3-phosphate <=> 1-Acyl-sn-glycerol 3-phosphate. sn-Glycerol 3-phosphate + Acyl-CoA <=> 1-Acyl-sn-glycerol 3-phosphate + CoA (R00851, EC 2.3.1.15). Catalysed by glycerol-3-phosphate O-acyltransferase: plsB (A3431).
  1-Acyl-sn-glycerol 3-phosphate <=> Phosphatidate. Phosphatidate + CoA <=> 1-Acyl-sn-glycerol 3-phosphate + Acyl-CoA (R02241, EC 2.3.1.51). Catalysed by 1-acyl-sn-glycerol-3-phosphate acyltransferase: plsC (A2671).
  (S)-1-Pyrroline-5-carboxylate <=> L-Proline. L-Proline + NAD+ <=> (S)-1-Pyrroline-5-carboxylate + NADH + H+ (R01248, EC 1.5.1.2). Catalysed by pyrroline-5-carboxylate reductase: proC.
  1,6-Anhydro-N-acetyl-beta-muramate <=> N-Acetylmuramic acid 6-phosphate. ATP + 1,6-Anhydro-N-acetyl-beta-muramate + H2O <=> ADP + N-Acetylmuramic acid 6-phosphate (R12755, EC 2.7.1.170). Catalysed by anhydro-N-acetylmuramic acid kinase: anmK (A2551).
  Prephenate <=> 3-(4-Hydroxyphenyl)pyruvate. Prephenate + NAD+ <=> 3-(4-Hydroxyphenyl)pyruvate + CO2 + NADH + H+ (R01728, EC 1.3.1.12). Catalysed by chorismate mutase / prephenate dehydrogenase: tyrA.
  Prephenate <=> L-Arogenate. Oxaloacetate + L-Arogenate <=> L-Aspartate + Prephenate (R01731, EC 2.6.1.57). Catalysed by aromatic-amino-acid transaminase: aspC.
  alpha-D-Glucose 6-phosphate <=> D-Glucose 1-phosphate. D-Glucose 1-phosphate <=> alpha-D-Glucose 6-phosphate (R00959, EC 5.4.2.2). Catalysed by phosphoglucomutase: pgm.
  L-Ornithine <=> D-Ornithine (R00672, EC 5.1.1.10, 5.1.1.12). Catalysed by ornithine racemase: B0020; amino-acid racemase: ygeA.
  L-Arogenate <=> L-Phenylalanine. L-Arogenate <=> L-Phenylalanine + H2O + CO2 (R00691, EC 4.2.1.51). Catalysed by chorismate mutase / prephenate dehydratase: pheA.
  N-Acetyl-D-glucosamine <=> N-Acetyl-D-glucosamine 6-phosphate. ATP + N-Acetyl-D-glucosamine <=> ADP + N-Acetyl-D-glucosamine 6-phosphate (R01201, EC 2.7.1.59). Catalysed by N-acetylglucosamine kinase: ycfX (A0697).
  Hexadecanoic acid <=> Palmitoyl-CoA. ATP + Hexadecanoic acid + CoA <=> AMP + Palmitoyl-CoA + Diphosphate (R01280, EC 6.2.1.3). Catalysed by long-chain-fatty-acid---CoA ligase: A0147, A1540, fadD (A2061).
  D-Ribose 5-phosphate <=> 5-Phospho-alpha-D-ribose 1-diphosphate. ATP + D-Ribose 5-phosphate <=> AMP + 5-Phospho-alpha-D-ribose 1-diphosphate (R01049, EC 2.7.6.1). Catalysed by ribose-phosphate pyrophosphokinase: prs (A1415).
  2-Oxoadipate <=> Glutaryl-CoA. 2-Oxoadipate + CoA + NAD+ <=> Glutaryl-CoA + CO2 + NADH + H+ (R01933, EC 1.2.1.-). Catalysed by dihydrolipoyl dehydrogenase: lpd, A2975; 2-oxoglutarate dehydrogenase E2 component (dihydrolipoamide succinyltransferase): sucB.
